One subsystem of iAF1260 (SysBioChalmers/nomenclature-toolbox), a genome-scale metabolic model of Escherichia coli str. K-12 substr. MG1655: 38 reactions and 28 genes.

- D-Alanyl-D-alanine + H2O → 2 D-Alanine in the cytosol. D-alanine-D-alanine dipeptidase (EC 3.4.13.22), encoded by ddpX [b1488].
- H2O + Two disacharide linked murein units, tripeptide crosslinked tetrapeptide (A2pm->D-ala) (middle of chain) → Two linked disacharide tetrapeptide and tripeptide murein units (uncrosslinked, middle of chain) in the periplasm. Murein D,D-endopeptidase (murein3px4p) (periplasm), encoded by dacB [b3182] or pbpG [b2134] or mepA [b2328].
- Two linked disacharide tetrapeptide and tripeptide murein units (uncrosslinked, middle of chain) → N-Acetyl-D-glucosamine(anhydrous)N-Acetylmuramyl-tripeptide + N-Acetyl-D-glucosamine(anhydrous)N-Acetylmuramyl-tetrapeptide in the periplasm. Murein lytic transglycosylase (murein4p3p) (periplasm), encoded by mltB [b2701] or mltC [b2963] or mltA [b2813] or slt [b4392] or emtA [b1193].
- N-Acetyl-D-glucosamine(anhydrous)N-Acetylmuramyl-tripeptide + H2O → L-alanine-D-glutamate-meso-2,6-diaminoheptanedioate + N-Acetyl-D-glucosamine(anhydrous)N-Acetylmuramic acid in the periplasm. N-Acetyl-D-glucosamine(anhydrous)N-Acetylmuramyl-tripeptide amidase (periplasm), encoded by amiA [b2435] or amiB [b4169] or amiC [b2817].
- L-alanine-D-glutamate-meso-2,6-diaminoheptanedioate [periplasm] + ATP [cytosol] + H2O [cytosol] → L-alanine-D-glutamate-meso-2,6-diaminoheptanedioate [cytosol] + ADP [cytosol] + H+ [cytosol] + Phosphate [cytosol]. Tripeptide (LalaDgluMdap) transport via ABC system (periplasm), encoded by oppF [b1247] and oppB [b1244] and oppC [b1245] and mppA [b1329] and oppD [b1246].
- L-alanine-D-glutamate-meso-2,6-diaminoheptanedioate + H2O → Meso-2,6-Diaminoheptanedioate + L-alanine-D-glutamate in the cytosol. L-alanyl-gamma-D-glutamyl-meso-diaminopimelate hydrolase, encoded by mpaA [b1326].
- L-alanine-D-glutamate ⇌ L-alanine-L-glutamate in the cytosol. L-alanyl-gamma-glutamate epimerase (EC 5.1.1.20), encoded by ycjG [b1325].
- L-alanine-L-glutamate + H2O → L-Alanine + L-Glutamate in the cytosol. L-alanyl-gamma-L-glutamate peptidase (EC 3.4.13.18), encoded by pepD [b0237].
- L-alanine-D-glutamate-meso-2,6-diaminoheptanedioate + ATP + UDP-N-acetylmuramate → ADP + H+ + Phosphate + UDP-N-acetylmuramoyl-L-alanyl-D-gamma-glutamyl-meso-2,6-diaminopimelate in the cytosol. UDP-N-acetylmuramate:L-alanyl-gamma-D-glutamyl-meso-diaminopimelate ligase, encoded by mpl [b4233].
- N-Acetyl-D-glucosamine(anhydrous)N-Acetylmuramic acid [periplasm] + H+ [periplasm] → N-Acetyl-D-glucosamine(anhydrous)N-Acetylmuramic acid [cytosol] + H+ [cytosol]. GlcNAc-anhMurNAc transport in via proton symport (periplasm), encoded by ampG [b0433].
- N-Acetyl-D-glucosamine(anhydrous)N-Acetylmuramic acid + H2O → N-Acetyl-D-glucosamine + 1,6-anhydrous-N-Acetylmuramate in the cytosol. N-Acetyl-D-glucosamine(anhydrous)N-Acetylmuramyl beta -1,4-N-acetylglucosaminidase, encoded by nagZ [b1107].
- N-Acetyl-D-glucosamine + ATP → N-Acetyl-D-glucosamine 6-phosphate + ADP + H+ in the cytosol. N-acetylglucosamine kinase (EC 2.7.1.59), encoded by nagK [b1119].
- 1,6-anhydrous-N-Acetylmuramate + ATP + H2O → N-acetylmuramate 6-phosphate + ADP + H+ in the cytosol. 1,6-anhydrous-N-Acetylmuramate kinase, encoded by anmK [b1640].
- N-Acetyl-D-glucosamine(anhydrous)N-Acetylmuramyl-tripeptide [periplasm] + H+ [periplasm] → N-Acetyl-D-glucosamine(anhydrous)N-Acetylmuramyl-tripeptide [cytosol] + H+ [cytosol]. GlcNAc-anhMurNAc tripeptide transport in via proton symport (periplasm), encoded by ampG [b0433].
- N-Acetyl-D-glucosamine(anhydrous)N-Acetylmuramyl-tripeptide + H2O → L-alanine-D-glutamate-meso-2,6-diaminoheptanedioate + N-Acetyl-D-glucosamine(anhydrous)N-Acetylmuramic acid in the cytosol. N-Acetyl-D-glucosamine(anhydrous)N-Acetylmuramyl-tripeptide amidase, encoded by ampD [b0110].
- N-Acetyl-D-glucosamine(anhydrous)N-Acetylmuramyl-tripeptide + H2O → N-Acetyl-D-glucosamine + 1,6-anhydrous-N-Acetylmuramyl-tripeptide in the cytosol. N-Acetyl-D-glucosamine(anhydrous)N-Acetylmuramyl-tripeptide beta -1,4-N-acetylglucosaminidase, encoded by nagZ [b1107].
- 1,6-anhydrous-N-Acetylmuramyl-tripeptide + H2O → L-alanine-D-glutamate-meso-2,6-diaminoheptanedioate + 1,6-anhydrous-N-Acetylmuramate in the cytosol. Anhydrous-N-Acetylmuramyl-tripeptide amidase, encoded by ampD [b0110].
- N-Acetyl-D-glucosamine(anhydrous)N-Acetylmuramyl-tetrapeptide + H2O → L-alanine-D-glutamate-meso-2,6-diaminoheptanedioate-D-alanine + N-Acetyl-D-glucosamine(anhydrous)N-Acetylmuramic acid in the periplasm. N-Acetyl-D-glucosamine(anhydrous)N-Acetylmuramyl-tetrapeptide amidase (periplasm), encoded by amiA [b2435] or amiB [b4169] or amiC [b2817].
- L-alanine-D-glutamate-meso-2,6-diaminoheptanedioate-D-alanine + H2O → L-alanine-D-glutamate-meso-2,6-diaminoheptanedioate + D-Alanine in the periplasm. Tetrapeptide L,D-carboxypeptidase (periplasm), no gene assigned.
- L-alanine-D-glutamate-meso-2,6-diaminoheptanedioate-D-alanine [periplasm] + ATP [cytosol] + H2O [cytosol] → L-alanine-D-glutamate-meso-2,6-diaminoheptanedioate-D-alanine [cytosol] + ADP [cytosol] + H+ [cytosol] + Phosphate [cytosol]. Tetrapeptide (LalaDgluMdapDala) transport via ABC system (periplasm), encoded by oppF [b1247] and oppC [b1245] and oppB [b1244] and oppA [b1243] and oppD [b1246].
- L-alanine-D-glutamate-meso-2,6-diaminoheptanedioate-D-alanine + H2O → L-alanine-D-glutamate-meso-2,6-diaminoheptanedioate + D-Alanine in the cytosol. Tetrapeptide L,D-carboxypeptidase, encoded by ldcA [b1192].
- L-alanine-D-glutamate-meso-2,6-diaminoheptanedioate-D-alanine + ATP + UDP-N-acetylmuramate → ADP + H+ + Phosphate + UDP-N-acetylmuramoyl-L-alanyl-D-gamma-glutamyl-meso-2,6-diaminopimelate-D-alanine in the cytosol. UDP-N-acetylmuramate:L-alanyl-gamma-D-glutamyl-meso-diaminopimelate-D-alanine ligase, encoded by mpl [b4233].
- H2O + UDP-N-acetylmuramoyl-L-alanyl-D-gamma-glutamyl-meso-2,6-diaminopimelate-D-alanine → D-Alanine + UDP-N-acetylmuramoyl-L-alanyl-D-gamma-glutamyl-meso-2,6-diaminopimelate in the cytosol. UDP-N-acetylmuramoyl-L-alanyl-D-gamma-glutamyl-meso-2,6-diaminopimelate-D-alanine L,D-carboxypeptidase, encoded by ldcA [b1192].
- N-Acetyl-D-glucosamine(anhydrous)N-Acetylmuramyl-tetrapeptide + H2O → D-Alanine + N-Acetyl-D-glucosamine(anhydrous)N-Acetylmuramyl-tripeptide in the periplasm. N-Acetyl-D-glucosamine(anhydrous)N-Acetylmuramyl-tetrapeptide L,D-carboxypeptidase (periplasmic), no gene assigned.
- N-Acetyl-D-glucosamine(anhydrous)N-Acetylmuramyl-tetrapeptide [periplasm] + H+ [periplasm] → N-Acetyl-D-glucosamine(anhydrous)N-Acetylmuramyl-tetrapeptide [cytosol] + H+ [cytosol]. GlcNAc-anhMurNAc tetrapeptide transport in via proton symport (periplasm), encoded by ampG [b0433].
- N-Acetyl-D-glucosamine(anhydrous)N-Acetylmuramyl-tetrapeptide + H2O → L-alanine-D-glutamate-meso-2,6-diaminoheptanedioate-D-alanine + N-Acetyl-D-glucosamine(anhydrous)N-Acetylmuramic acid in the cytosol. N-Acetyl-D-glucosamine(anhydrous)N-Acetylmuramyl-tetrapeptide amidase, encoded by ampD [b0110].
- N-Acetyl-D-glucosamine(anhydrous)N-Acetylmuramyl-tetrapeptide + H2O → D-Alanine + N-Acetyl-D-glucosamine(anhydrous)N-Acetylmuramyl-tripeptide in the cytosol. N-Acetyl-D-glucosamine(anhydrous)N-Acetylmuramyl-tetrapeptide L,D-carboxypeptidase, encoded by ldcA [b1192].
- N-Acetyl-D-glucosamine(anhydrous)N-Acetylmuramyl-tetrapeptide + H2O → N-Acetyl-D-glucosamine + 1,6-anhydrous-N-Acetylmuramyl-tetrapeptide in the cytosol. N-Acetyl-D-glucosamine(anhydrous)N-Acetylmuramyl-tetrapeptide beta -1,4-N-acetylglucosaminidase, encoded by nagZ [b1107].
- 1,6-anhydrous-N-Acetylmuramyl-tetrapeptide + H2O → L-alanine-D-glutamate-meso-2,6-diaminoheptanedioate-D-alanine + 1,6-anhydrous-N-Acetylmuramate in the cytosol. Anhydrous-N-Acetylmuramyl-tetrapeptide amidase, encoded by ampD [b0110].
- 1,6-anhydrous-N-Acetylmuramyl-tetrapeptide + H2O → D-Alanine + 1,6-anhydrous-N-Acetylmuramyl-tripeptide in the cytosol. Anhydrous-N-Acetylmuramyl-tetrapeptide L,D-carboxypeptidase, encoded by ldcA [b1192].
- H2O + Two disacharide linked murein units, pentapeptide crosslinked tetrapeptide (A2pm->D-ala) (middle of chain) → Two linked disacharide pentapeptide and tetrapeptide murein units (uncrosslinked, middle of chain) in the periplasm. Murein D,D-endopeptidase (murein5px4p) (periplasm), encoded by dacB [b3182] or pbpG [b2134] or mepA [b2328].
- H2O + Three disacharide linked murein units (tetrapeptide crosslinked tetrapeptide (A2pm->D-ala) & tetrapeptide corsslinked tetrapeptide (A2pm->D-ala)) (middle of chain) → Three disacharide linked murein units (tetrapeptide crosslinked tetrapeptide (A2pm->D-ala), one uncrosslinked tetrapaptide) (middle of chain) in the periplasm. Murein D,D-endopeptidase (murein4px4px4p) (periplasm), encoded by dacB [b3182] or pbpG [b2134] or mepA [b2328].
- Three disacharide linked murein units (tetrapeptide crosslinked tetrapeptide (A2pm->D-ala), one uncrosslinked tetrapaptide) (middle of chain) → N-Acetyl-D-glucosamine(anhydrous)N-Acetylmuramyl-tetrapeptide + Two disacharide linked murein units, tetrapeptide corsslinked tetrapeptide (A2pm->D-ala) (middle of chain) in the periplasm. Murein lytic transglycosylase (murein4px4p4p) (periplasm), encoded by mltA [b2813] or emtA [b1193] or slt [b4392] or mltC [b2963] or mltB [b2701].
- H2O + Two disacharide linked murein units, tetrapeptide corsslinked tetrapeptide (A2pm->D-ala) (middle of chain) → Two linked disacharide tetrapeptide murein units (uncrosslinked, middle of chain) in the periplasm. Murein D,D-endopeptidase (murein4px4p) (periplasm), encoded by dacB [b3182] or pbpG [b2134] or mepA [b2328].
- Two linked disacharide tetrapeptide murein units (uncrosslinked, middle of chain) → 2 N-Acetyl-D-glucosamine(anhydrous)N-Acetylmuramyl-tetrapeptide in the periplasm. Murein lytic transglycosylase (murein4p4p) (periplasm), encoded by mltB [b2701] or mltC [b2963] or mltA [b2813] or slt [b4392] or emtA [b1193].
- H2O + Two disacharide linked murein units, tripeptide crosslinked tripeptide (A2pm->A2pm) (middle of chain) → Two linked disacharide tripeptide murein units (uncrosslinked, middle of chain) in the periplasm. Murein L,D-endopeptidase (murein3px3p) (periplasm), no gene assigned.
- Two linked disacharide tripeptide murein units (uncrosslinked, middle of chain) → 2 N-Acetyl-D-glucosamine(anhydrous)N-Acetylmuramyl-tripeptide in the periplasm. Murein lytic transglycosylase (murein3p3p) (periplasm), encoded by mltB [b2701] or mltC [b2963] or mltA [b2813] or slt [b4392] or emtA [b1193].
- H2O + Two disacharide linked murein units, pentapeptide corsslinked tripeptide (A2pm->A2pm) (middle of chain) → Two linked disacharide pentapeptide and tripeptide murein units (uncrosslinked, middle of chain) in the periplasm. Murein L,D-endopeptidase (murein5px3p) (periplasm), no gene assigned.

Genes: oppF, oppB, oppC, mppA, oppD, ldcA, oppA, nagK, ampD, amiA, amiB, amiC, nagZ, ampG, ddpX, ycjG, anmK, mpaA, pepD, dacB, pbpG, mepA, mltB, mltC, mltA, slt, emtA, mpl

Subsystem: Murein Recycling